Path2Models BMID000000141321: D-Alanine metabolism
Organism: Rhodospirillum rubrum (strain ATCC 11170 / NCIB 8255)
3 reactions and 6 genes.
The model assigns no subsystems; reactions are grouped by the KEGG pathway of their KEGG reaction, so a group may be only a fragment of its pathway. Arrows are two-way because the pipeline did not curate directions.

1. D-alanine:D-alanine ligase (ADP-forming) (MNXR614_i), EC 6.3.2.4
   H(+) + D-alanyl-D-alanine + ADP + phosphate <-> 2 D-alanine zwitterion + ATP  (intracellular)
   Genes: Rru_A0947 or MetaCyc_GCN1_968_MONOMER
   KEGG R01150

2. D-Alanine:2-oxoglutarate aminotransferase (MNXR629_i), EC 2.6.1.21
   pyruvate + D-glutamate <-> D-alanine zwitterion + 2-oxoglutarate  (intracellular)
   Genes: Rru_A1682 or MetaCyc_GCN1_1710_MONOMER
   KEGG R01148

3. alanine racemase (MNXR626_i), EC 5.1.1.1
   D-alanine zwitterion <-> L-alanine zwitterion  (intracellular)
   Genes: Rru_A0409 or MetaCyc_GCN1_422_MONOMER
   KEGG R00401

Genes: Rru_A0947, MetaCyc_GCN1_968_MONOMER, Rru_A1682, MetaCyc_GCN1_1710_MONOMER, Rru_A0409, MetaCyc_GCN1_422_MONOMER